Lactobacillus paracasei subsp. paracasei Lpp22 (Tjmoutinho/Lactobacillus): Arginine and proline metabolism
Organism: Lacticaseibacillus paracasei subsp. paracasei Lpp22
10 reactions and 8 genes.
The model file names no subsystems; reactions are grouped by the subsystem or pathway that their identifiers have in BiGG, VMH, KEGG or MetaCyc, so a group may be only a fragment of its pathway.

- ATP + L-Glutamate <-> ADP + L-Glutamyl 5-phosphate in the cytosol. ATP:L-glutamate 5-phosphotransferase (EC 2.7.2.11), encoded by 1256221_._3_._peg_._2199.
- NADPH + H+ + L-Glutamyl 5-phosphate -> NADP + Phosphate + L-Glutamate5-semialdehyde in the cytosol. L-glutamate-5-semialdehyde:NADP+ 5-oxidoreductase (phosphorylating) (EC 1.2.1.41), encoded by 1256221_._3_._peg_._2198.
- L-Glutamate5-semialdehyde -> H2O + H+ + 1-Pyrroline-5-carboxylate in the cytosol. L-glutamate 5-semialdehyde dehydratase (spontaneous), no gene assigned.
- NADP + L-Proline <-> NADPH + 2 H+ + 1-Pyrroline-5-carboxylate in the cytosol. L-Proline:NADP+ 5-oxidoreductase (EC 1.5.1.2), encoded by 1256221_._3_._peg_._2232.
- NAD + L-Proline <-> NADH + 2 H+ + 1-Pyrroline-5-carboxylate in the cytosol. L-Proline:NAD+ 5-oxidoreductase (EC 1.5.1.2), encoded by 1256221_._3_._peg_._2232.
- Ornithine + H+ -> CO2 + Putrescine in the cytosol. L-ornithine carboxy-lyase (putrescine-forming) (EC 4.1.1.17), encoded by 1256221_._3_._peg_._1165 or 1256221_._3_._peg_._2749.
- H2O + NADP + gamma-glutamyl-gamma-butyraldehyde -> NADPH + 2 H+ + gamma-Glutamyl-GABA in the cytosol. gamma-glutamyl-gamma aminobutyric acid dehydrogenase (EC 1.2.1.-), encoded by 1256221_._3_._peg_._2746.
- Ornithine <-> NH3 + L-Proline in the cytosol. L-ornithine ammonia-lyase (cyclizing; L-proline-forming) (EC 4.3.1.12), encoded by 1256221_._3_._peg_._221.
- H2O + NAD + 4-Aminobutanal -> NADH + 2 H+ + GABA in the cytosol. 4-aminobutanal:NAD+ 1-oxidoreductase (EC 1.2.1.-, 1.2.1.19, 1.2.1.3), encoded by 1256221_._3_._peg_._2746 or 1256221_._3_._peg_._2179.
- H2O + NAD + gamma-glutamyl-gamma-butyraldehyde -> NADH + 2 H+ + gamma-Glutamyl-GABA in the cytosol. rxn05126 (EC 1.2.1.-), encoded by 1256221_._3_._peg_._2746.